L-arginine biosynthesis II (acetyl cycle) in an organism or community that the file does not name
Subsystem of Generated by homology with MetaCyc database (JunGeng/Microbiota-D3), a genome-scale metabolic model of an organism or community that the file does not name. It holds 5 reactions and 7 genes.

- 2-oxoglutarate + N-acetyl-L-ornithine ⇌ N-acetyl-L-glutamate 5-semialdehyde + L-glutamate in the system. acetylornithine aminotransferase;acetylornithine transaminase;N-acetylornithine aminotransferase (EC 2.6.1.11), encoded by WP_024852607.1.
- 2 ATP + L-glutamine + hydrogencarbonate + H2O → 2 ADP + carbamoyl phosphate + L-glutamate + 2 H+ + phosphate in the system. carbamoyl phosphate synthase;carbamoyl-phosphate synthetase;carbamoyl phosphate synthetase;glutamine-dependent carbamoyl-phosphate synthase;carbamoyl-phosphate synthase (glutamine-hydrolysing) (EC 6.3.5.5), encoded by WP_004844592.1 or WP_024852418.1 or WP_024852804.1.
- carbamoyl phosphate + L-ornithine ⇌ L-citrulline + H+ + phosphate in the system. L-ornithine carbamoyltransferase;ornithine carbamoyltransferase, catabolic (EC 2.1.3.3), encoded by WP_081741094.1.
- ATP + L-aspartate + L-citrulline → AMP + L-arginino-succinate + diphosphate + H+ in the system. arginosuccinate synthetase;argininosuccinate synthase (EC 6.3.4.5), encoded by WP_022037946.1.
- L-arginino-succinate ⇌ L-arginine + fumarate in the system. argininosuccinate lyase;argininosuccinase (EC 4.3.2.1), encoded by WP_024854387.1.

Genes: WP_022037946.1, WP_024854387.1, WP_024852607.1, WP_004844592.1, WP_024852418.1, WP_024852804.1, WP_081741094.1